Aminobenzoate degradation - Streptococcus gallolyticus subsp. gallolyticus ATCC BAA-2069
KEGG pathway sgg00627
Organism: Streptococcus gallolyticus subsp. gallolyticus ATCC BAA-2069 (Prokaryotes > Bacteria > Bacilli > Streptococcus)
The steps and any description are KEGG's general ones. This genome's genes are matched to them by orthology.
Only part of this genome's gene assignments is listed here.
Class: Metabolism > Xenobiotics biodegradation and metabolism

## Reactions
- Benzoyl phosphate => Benzoate. Benzoyl phosphate + H2O <=> Benzoate + Orthophosphate (R01421, EC 3.6.1.7). Catalysed by acylphosphatase: acyP (SGGBAA2069_c17710).
- Gallate => 1,2,3-Trihydroxybenzene. Gallate <=> 1,2,3-Trihydroxybenzene + CO2 (R03247, EC 4.1.1.59). Catalysed by gallate decarboxylase subunit C: ubiD (SGGBAA2069_c16410); gallate decarboxylase subunit B: vdcB (SGGBAA2069_c16400).
